Glyoxylate and dicarboxylate metabolism in Streptococcus agalactiae CCUG 49086
Subsystem of AGORA2 Streptococcus agalactiae CCUG 49086, a genome-scale metabolic model of Streptococcus agalactiae CCUG 49086, version 2.01. It holds 3 reactions and 3 genes.

- glyoxylate + H+ + NADH => glycolate + NAD+ in the cytosol. Glycolate dehydrogenase (NAD) (EC 1.1.1.26), encoded by (SAG0078_RS115345 and SAG0078_RS115345) or SAG0078_RS115345.
- glyoxylate + H+ + NADPH => glycolate + NADP+ in the cytosol. Glycolate Dehydrogenase (NADP) (EC 1.1.1.79), encoded by SAG0078_RS115345 and SAG0078_RS115345.
- 3-hydroxypyruvate <=> 2-Hydroxy-3-oxopropanoate in the cytosol. hydroxypyruvate isomerase (EC 5.3.1.22), encoded by WP_000686152.1 or WP_001869113.1.

Genes: SAG0078_RS115345, WP_000686152.1, WP_001869113.1